AGORA2 Staphylococcus aureus M1578: Peptide metabolism
Organism: Staphylococcus aureus M1578
18 reactions and 3 genes.

1. Hydrolysis of L-alanyl-L-aspartate, EC 3.4.11.23
   L-alanyl-L-aspartate + H2O <-> L-alanine + L-aspartate  (cytosol)
   Genes: UES_RS13305 or UES_RS08395 or UES_RS11305
   MetaNetX MNXR63966

2. Hydrolysis of L-alanyl-L-glutamine, EC 3.4.11.23
   L-alanyl-L-glutamine + H2O <-> L-alanine + L-glutamine  (cytosol)
   Genes: UES_RS13305 or UES_RS08395 or UES_RS11305
   MetaNetX MNXR63967

3. Hydrolysis of L-alanyl-L-glutamate, EC 3.4.11.23
   L-alanyl-L-glutamate + H2O <-> L-alanine + L-glutamate  (cytosol)
   Genes: UES_RS13305 or UES_RS08395 or UES_RS11305
   MetaNetX MNXR46338

4. Hydrolysis of L-alanylglycine, EC 3.4.11.23
   L-alanylglycine + H2O <-> L-alanine + Glycine  (cytosol)
   Genes: UES_RS13305 or UES_RS08395 or UES_RS11305
   MetaNetX MNXR63968

5. Hydrolysis of L-alanyl-L-histidine, EC 3.4.11.23
   L-alanyl-L-histidine + H2O <-> L-alanine + L-histidine  (cytosol)
   Genes: UES_RS13305 or UES_RS08395 or UES_RS11305
   MetaNetX MNXR63969

6. Hydrolysis of L-alanyl-L-leucine, EC 3.4.11.23
   L-alanyl-L-leucine + H2O <-> L-alanine + L-leucine  (cytosol)
   Genes: UES_RS13305 or UES_RS08395 or UES_RS11305
   MetaNetX MNXR14387

7. Hydrolysis of L-alanyl-L-threonine, EC 3.4.11.23
   L-alanyl-L-threonine + H2O <-> L-alanine + L-threonine  (cytosol)
   Genes: UES_RS13305 or UES_RS08395 or UES_RS11305
   MetaNetX MNXR80879

8. Hydrolysis of L-methionyl-L-alanine, EC 3.4.11.23
   H2O + L-methionyl-L-alanine <-> L-alanine + L-methionine  (cytosol)
   Genes: UES_RS13305 or UES_RS08395 or UES_RS11305
   MetaNetX MNXR80876

9. Hydrolysis of Glycyl-L-methionine, EC 3.4.11.23
   Glycyl-L-methionine + H2O <-> Glycine + L-methionine  (cytosol)
   Genes: UES_RS13305 or UES_RS08395 or UES_RS11305
   MetaNetX MNXR63965

10. Hydrolysis of Glycyl-L-asparagine, EC 3.4.11.23
   Glycyl-L-asparagine + H2O <-> L-asparagine + Glycine  (cytosol)
   Genes: UES_RS13305 or UES_RS08395 or UES_RS11305
   MetaNetX MNXR63971

11. Hydrolysis of Glycyl-L-aspartate, EC 3.4.11.23
   Glycyl-L-aspartate + H2O <-> L-aspartate + Glycine  (cytosol)
   Genes: UES_RS13305 or UES_RS08395 or UES_RS11305
   MetaNetX MNXR63975

12. Hydrolysis of Glycyl-L-glutamine, EC 3.4.11.23
   Glycyl-L-glutamine + H2O <-> L-glutamine + Glycine  (cytosol)
   Genes: UES_RS13305 or UES_RS08395 or UES_RS11305
   MetaNetX MNXR63972

13. Hydrolysis of Glycyl-L-glutamate, EC 3.4.11.23
   Glycyl-L-glutamate + H2O <-> L-glutamate + Glycine  (cytosol)
   Genes: UES_RS13305 or UES_RS08395 or UES_RS11305
   MetaNetX MNXR63973

14. Hydrolysis of Glycylleucine, EC 3.4.11.2
   Glycylleucine + H2O <-> Glycine + L-leucine  (cytosol)
   Genes: UES_RS13305 or UES_RS08395 or UES_RS11305
   MetaNetX MNXR100349

15. Hydrolysis of Glycylphenylalanine, EC 3.4.11.2
   Glycylphenylalanine + H2O <-> Glycine + L-phenylalanine  (cytosol)
   Genes: UES_RS13305 or UES_RS08395 or UES_RS11305
   MetaNetX MNXR100357

16. Hydrolysis of Prolylglycine, EC 3.4.13.18
   Glycylproline + H2O <-> Glycine + L-proline  (cytosol)
   Genes: UES_RS13305 or UES_RS08395 or UES_RS11305
   MetaNetX MNXR100360

17. Hydrolysis of Glycyl-L-tyrosine, EC 3.4.11.23
   Glycyl-L-tyrosine + H2O <-> Glycine + L-tyrosine  (cytosol)
   Genes: UES_RS13305 or UES_RS08395 or UES_RS11305
   MetaNetX MNXR29607

18. Gly-Cys aminopeptidase
   Gly-Cys + H2O -> L-cysteine + Glycine  (cytosol)
   Genes: UES_RS13305 or UES_RS08395 or UES_RS11305
   MetaNetX MNXR29604